645127.4 (emmamglass/ProbioticsAndWomensHealth): Sulfur metabolism
Organism: Corynebacterium kroppenstedtii DSM 44385
7 reactions and 11 genes.
The model file names no subsystems; reactions are grouped by the subsystem or pathway that their identifiers have in BiGG, VMH, KEGG or MetaCyc, so a group may be only a fragment of its pathway.
Identifiers like ckp:ckrop_1541 are KEGG genes, often of other species, which seem to stand in for this genome's matching genes.

reaction | equation | compartment | EC | gene rule | PMID
thiosulfate:cyanide sulfurtranserase | HCN + H2S2O3 <-> Thiocyanate + H+ + Sulfite | cytosol | 2.8.1.1 | ckp:ckrop_1541 or ckp:ckrop_0814 or ckp:ckrop_0297 or bri:FDF13_08965 | -
Sulfite Reductase (Ferredoxin) | Sulfite + 6 Reducedferredoxin + 6 H+ <-> H2S + 6 Oxidizedferredoxin + 3 H2O | cytosol | 1.8.7.1 | ckp:ckrop_1693 | -
alkanesulfonate, reduced-FMN:oxygen oxidoreductase | Alkanesulfonate + O2 + FMNH2 <-> H2O + FMN + Sulfite + RCHO | cytosol | 1.14.14.5 | ckp:ckrop_1423 or pam:PANA_1376 | -
Phosphoadenylyl-Sulfate Reductase (Thioredoxin) | 3-phosphoadenylylsulfate + trdrd <-> Adenosine 3-5-bisphosphate + H+ + Sulfite + trdox | cytosol | 1.8.4.8 | ckp:ckrop_1692 | -
3'-Phospho-5'-Adenylyl Sulfate 3'-Phosphohydrolase | H2O + 3-phosphoadenylylsulfate -> Phosphate + APS | cytosol | 3.1.3.7 | rcr:NCTC10994_00897 or ckp:ckrop_0462 | -
thiosulfate:6-decylubiquinone oxidoreductase | Decylubiquinone + 2 H2S2O3 <-> Decylubiquinol + Tetrathionate | cytosol | 1.8.5.2 | plak:A1s21155_01840 | -
rxn40040_c | 5 H2O + 8 Cytochrome c3+ + H2S2O3 <-> 2 Sulfate + 11 H+ + 8 Cytochrome c2+ | cytosol | - | - | -

Genes: ckp:ckrop_1693, ckp:ckrop_1541, ckp:ckrop_0814, ckp:ckrop_0297, bri:FDF13_08965, rcr:NCTC10994_00897, ckp:ckrop_0462, ckp:ckrop_1423, pam:PANA_1376, ckp:ckrop_1692, plak:A1s21155_01840